One subsystem of 1380768.3 (emmamglass/PATHGENN), a genome-scale metabolic model of Campylobacter jejuni subsp. jejuni 00-2538: 4 reactions and 4 genes.
The model file names no subsystems; reactions are grouped by the subsystem or pathway that their identifiers have in BiGG, VMH, KEGG or MetaCyc, so a group may be only a fragment of its pathway.
Gene identifiers with a prefix, such as cspf:CSF_1180, appear to be sequence matches in KEGG and can belong to other species.

- Inositol 3-phosphate + H2O -> Phosphate + L-Inositol in the cytosol. Myo-Inositol-1(Or 4)-Monophosphatase (EC 3.1.3.25), encoded by cje:Cj0128c.
- NAD + L-Inositol <-> 2-Inosose + NADH + H+ in the cytosol. myo-Inositol:NAD+ 2-oxidoreductase (EC 1.1.1.18), encoded by cspf:CSF_1180.
- dTDPglucose -> H2O + dTDP-4-oxo-6-deoxy-D-glucose in the cytosol. Dtdp-Glucose 4,6-Dehydratase (EC 4.2.1.46), encoded by tcx:Tcr_1462.
- dTDP-4-oxo-6-deoxy-D-glucose <-> dTDP-4-oxo-L-rhamnose in the cytosol. dTDP-4-dehydro-6-deoxy-D-glucose 3,5-epimerase (EC 5.1.3.13), encoded by cje:Cj1430c.

Genes: cje:Cj0128c, cje:Cj1430c, cspf:CSF_1180, tcx:Tcr_1462

Subsystem: Streptomycin biosynthesis